# De Novo Triacylglycerol Biosynthesis TG(i-22:0/a-17:0/13:0) (SMP0042016, PW042920)

Organism: Homo sapiens
Category: Metabolic

## Summary
A triglyceride (TG, triacylglycerol, TAG, or triacylglyceride) is an ester derived from glycerol and three fatty acids. Triglycerides are the main constituents of body fat in humans and other animals, as well as vegetable fat. They are also present in the blood to enable the bidirectional transference of adipose fat and blood glucose from the liver, and are a major component of human skin oils. (Wikipedia) De novo biosynthesis of triglycerides is also known as the phosphatidic acid pathway, and it is mainly associated with the liver and adipose tissue. All membrane-localized enzymes are coloured dark green in the image. First, dihydroxyacetone phosphate (or glycerone phosphate) from glycolysis is used by the cytosolic enzyme glycerol-3-phosphate dehydrogenase [NAD(+)] to synthesize sn-glycerol 3-phosphate. Second, the mitochondrial outer membrane enzyme glycerol-3-phosphate acyltransferase esterifies an acyl-group to the sn-1 position of sn-glycerol 3-phosphate to form 1-acyl-sn-glycerol 3-phosphate (lysophosphatidic acid or LPA). The next three steps are localized to the endoplasmic reticulum membrane. The enzyme 1-acyl-sn-glycerol-3-phosphate acyltransferase converts LPA into phosphatidic acid (1,2-diacyl-sn-glycerol 3-phosphate) by esterifying an acyl-group to the sn-2 position of the glycerol backbone. Next, magnesium-dependent phosphatidate phosphatase catalyzes the conversion of phosphatidic acid into diacylglycerol. Last, the enzyme diacylglycerol O-acyltransferase synthesizes triacylglycerol from diacylglycerol and a fatty acyl-CoA.

## Reactions and transport
1. NADH + Dihydroxyacetone phosphate + Hydrogen Ion => NAD + Glycerol 3-phosphate; catalysed by Glycerol-3-phosphate dehydrogenase [NAD(+)], cytoplasmic (GPD1)
2. Isodocosanoyl-CoA + Glycerol 3-phosphate => Coenzyme A + LPA(i-22:0/0:0); catalysed by Glycerol-3-phosphate acyltransferase 1, mitochondrial (GPAM)
3. Anteisoheptadecanoyl-CoA + LPA(i-22:0/0:0) => Coenzyme A + PA(i-22:0/a-17:0); catalysed by 1-acyl-sn-glycerol-3-phosphate acyltransferase alpha (AGPAT1)
4. Water + PA(i-22:0/a-17:0) => DG(i-22:0/a-17:0/0:0) + Phosphate; catalysed by Phosphatidate phosphatase LPIN1 (LPIN1)
5. DG(i-22:0/a-17:0/0:0) + Tridecanoyl-CoA => Coenzyme A + TG(i-22:0/a-17:0/13:0); catalysed by Diacylglycerol O-acyltransferase 1 (DGAT1)

## Linked pathways
Glycolysis via Dihydroxyacetone phosphate

## Proteins
Glycerol-3-phosphate acyltransferase 1, mitochondrial (GPAM, Q9HCL2); Glycerol-3-phosphate dehydrogenase [NAD(+)], cytoplasmic (GPD1, P21695); 1-acyl-sn-glycerol-3-phosphate acyltransferase alpha (AGPAT1, Q99943); Diacylglycerol O-acyltransferase 1 (DGAT1, O75907); Phosphatidate phosphatase LPIN1 (LPIN1, Q14693)

## Metabolites
Anteisoheptadecanoyl-CoA; Coenzyme A; DG(i-22:0/a-17:0/0:0); Dihydroxyacetone phosphate; Glycerol 3-phosphate; Hydrogen Ion; Isodocosanoyl-CoA; LPA(i-22:0/0:0); NAD; NADH; PA(i-22:0/a-17:0); Phosphate; TG(i-22:0/a-17:0/13:0); Tridecanoyl-CoA; Water

## References
PMID 18238778, PMID 21873652, PMID 16214399, PMID 8944226, PMID 24549054, PMID 7772607, PMID 14702039, PMID 17974005